# Metabolic pathways - Bombus bifarius (two-form bumblebee) (part 1 of 9)
KEGG pathway bbif01100
Organism: Bombus bifarius (two-form bumblebee) (Eukaryotes > Animals > Insects > Hymenoptera)
Projected from a reference pathway through KEGG orthologs, so not all of it need apply to this organism.
Class: Pathway map

## Fatty acid biosynthesis, elongation (module M00083, complete in this genome)
1. Acetyl-[acyl-carrier protein] + Malonyl-[acyl-carrier protein] <=> Acetoacetyl-[acp]. Acetyl-[acyl-carrier protein] + Malonyl-[acyl-carrier protein] <=> Acetoacetyl-[acp] + CO2 + Acyl-carrier protein (R04355, EC 2.3.1.179, 2.3.1.85). Catalysed by fatty acid synthase, animal type: FASN1 (117207135), 117216471; 3-oxoacyl-[acyl-carrier-protein] synthase II: 117207321.
2. Acetoacetyl-[acp] <=> (3R)-3-Hydroxybutanoyl-[acyl-carrier protein]. (3R)-3-Hydroxybutanoyl-[acyl-carrier protein] + NADP+ <=> Acetoacetyl-[acp] + NADPH + H+ (R04533, EC 2.3.1.85). Catalysed by fatty acid synthase, animal type: FASN1, 117216471.
3. (3R)-3-Hydroxybutanoyl-[acyl-carrier protein] <=> But-2-enoyl-[acyl-carrier protein]. (3R)-3-Hydroxybutanoyl-[acyl-carrier protein] <=> But-2-enoyl-[acyl-carrier protein] + H2O (R04428, EC 2.3.1.85). Catalysed by fatty acid synthase, animal type: FASN1, 117216471.
4. But-2-enoyl-[acyl-carrier protein] <=> Butyryl-[acp]. Butyryl-[acp] + NADP+ <=> But-2-enoyl-[acyl-carrier protein] + NADPH + H+ (R04430, EC 2.3.1.85, 1.3.1.-). Catalysed by fatty acid synthase, animal type: FASN1, 117216471; mitochondrial enoyl-[acyl-carrier protein] reductase / trans-2-enoyl-CoA reductase: 117208489.
5. Butyryl-[acp] + Malonyl-[acyl-carrier protein] <=> 3-Oxohexanoyl-[acp]. Butyryl-[acp] + Malonyl-[acyl-carrier protein] <=> 3-Oxohexanoyl-[acp] + CO2 + Acyl-carrier protein (R04952, EC 2.3.1.179, 2.3.1.85). Catalysed by fatty acid synthase, animal type: FASN1, 117216471; 3-oxoacyl-[acyl-carrier-protein] synthase II: 117207321.
6. 3-Oxohexanoyl-[acp] <=> (3R)-3-Hydroxyhexanoyl-[acyl-carrier protein]. (3R)-3-Hydroxyhexanoyl-[acyl-carrier protein] + NADP+ <=> 3-Oxohexanoyl-[acp] + NADPH + H+ (R04953, EC 2.3.1.85). Catalysed by fatty acid synthase, animal type: FASN1, 117216471.
7. (3R)-3-Hydroxyhexanoyl-[acyl-carrier protein] <=> trans-Hex-2-enoyl-[acp]. (3R)-3-Hydroxyhexanoyl-[acyl-carrier protein] <=> trans-Hex-2-enoyl-[acp] + H2O (R04954, EC 2.3.1.85). Catalysed by fatty acid synthase, animal type: FASN1, 117216471.
8. trans-Hex-2-enoyl-[acp] <=> Hexanoyl-[acp]. Hexanoyl-[acp] + NADP+ <=> trans-Hex-2-enoyl-[acp] + NADPH + H+ (R04956, EC 2.3.1.85, 1.3.1.-). Catalysed by fatty acid synthase, animal type: FASN1, 117216471; mitochondrial enoyl-[acyl-carrier protein] reductase / trans-2-enoyl-CoA reductase: 117208489.
9. Hexanoyl-[acp] + Malonyl-[acyl-carrier protein] <=> 3-Oxooctanoyl-[acp]. Hexanoyl-[acp] + Malonyl-[acyl-carrier protein] <=> 3-Oxooctanoyl-[acp] + CO2 + Acyl-carrier protein (R04957, EC 2.3.1.179, 2.3.1.85). Catalysed by fatty acid synthase, animal type: FASN1, 117216471; 3-oxoacyl-[acyl-carrier-protein] synthase II: 117207321.
10. 3-Oxooctanoyl-[acp] <=> (3R)-3-Hydroxyoctanoyl-[acyl-carrier protein]. (3R)-3-Hydroxyoctanoyl-[acyl-carrier protein] + NADP+ <=> 3-Oxooctanoyl-[acp] + NADPH + H+ (R04536, EC 2.3.1.85). Catalysed by fatty acid synthase, animal type: FASN1, 117216471.
11. (3R)-3-Hydroxyoctanoyl-[acyl-carrier protein] <=> trans-Oct-2-enoyl-[acp]. (3R)-3-Hydroxyoctanoyl-[acyl-carrier protein] <=> trans-Oct-2-enoyl-[acp] + H2O (R04537, EC 2.3.1.85). Catalysed by fatty acid synthase, animal type: FASN1, 117216471.
12. trans-Oct-2-enoyl-[acp] <=> Octanoyl-[acp]. Octanoyl-[acp] + NADP+ <=> trans-Oct-2-enoyl-[acp] + NADPH + H+ (R04959, EC 2.3.1.85, 1.3.1.-). Catalysed by fatty acid synthase, animal type: FASN1, 117216471; mitochondrial enoyl-[acyl-carrier protein] reductase / trans-2-enoyl-CoA reductase: 117208489.
13. Octanoyl-[acp] + Malonyl-[acyl-carrier protein] <=> 3-Oxodecanoyl-[acp]. Octanoyl-[acp] + Malonyl-[acyl-carrier protein] <=> 3-Oxodecanoyl-[acp] + CO2 + Acyl-carrier protein (R04960, EC 2.3.1.179, 2.3.1.85). Catalysed by fatty acid synthase, animal type: FASN1, 117216471; 3-oxoacyl-[acyl-carrier-protein] synthase II: 117207321.
14. 3-Oxodecanoyl-[acp] <=> (3R)-3-Hydroxydecanoyl-[acyl-carrier protein]. (3R)-3-Hydroxydecanoyl-[acyl-carrier protein] + NADP+ <=> 3-Oxodecanoyl-[acp] + NADPH (R04534, EC 2.3.1.85). Catalysed by fatty acid synthase, animal type: FASN1, 117216471.
15. (3R)-3-Hydroxydecanoyl-[acyl-carrier protein] <=> trans-Dec-2-enoyl-[acp]. (3R)-3-Hydroxydecanoyl-[acyl-carrier protein] <=> trans-Dec-2-enoyl-[acp] + H2O (R04535, EC 2.3.1.85). Catalysed by fatty acid synthase, animal type: FASN1, 117216471.
16. trans-Dec-2-enoyl-[acp] <=> Decanoyl-[acp]. Decanoyl-[acp] + NADP+ <=> trans-Dec-2-enoyl-[acp] + NADPH + H+ (R04962, EC 2.3.1.85, 1.3.1.-). Catalysed by fatty acid synthase, animal type: FASN1, 117216471; mitochondrial enoyl-[acyl-carrier protein] reductase / trans-2-enoyl-CoA reductase: 117208489.
17. Decanoyl-[acp] + Malonyl-[acyl-carrier protein] <=> 3-Oxododecanoyl-[acp]. Decanoyl-[acp] + Malonyl-[acyl-carrier protein] <=> 3-Oxododecanoyl-[acp] + CO2 + Acyl-carrier protein (R04963, EC 2.3.1.179, 2.3.1.85). Catalysed by fatty acid synthase, animal type: FASN1, 117216471; 3-oxoacyl-[acyl-carrier-protein] synthase II: 117207321.
18. 3-Oxododecanoyl-[acp] <=> (3R)-3-Hydroxydodecanoyl-[acyl-carrier protein]. (3R)-3-Hydroxydodecanoyl-[acyl-carrier protein] + NADP+ <=> 3-Oxododecanoyl-[acp] + NADPH + H+ (R04964, EC 2.3.1.85). Catalysed by fatty acid synthase, animal type: FASN1, 117216471.
19. (3R)-3-Hydroxydodecanoyl-[acyl-carrier protein] <=> trans-Dodec-2-enoyl-[acp]. (3R)-3-Hydroxydodecanoyl-[acyl-carrier protein] <=> trans-Dodec-2-enoyl-[acp] + H2O (R04965, EC 2.3.1.85). Catalysed by fatty acid synthase, animal type: FASN1, 117216471.
20. trans-Dodec-2-enoyl-[acp] <=> Dodecanoyl-[acyl-carrier protein]. Dodecanoyl-[acyl-carrier protein] + NADP+ <=> trans-Dodec-2-enoyl-[acp] + NADPH + H+ (R04725, EC 2.3.1.85, 1.3.1.-). Catalysed by fatty acid synthase, animal type: FASN1, 117216471; mitochondrial enoyl-[acyl-carrier protein] reductase / trans-2-enoyl-CoA reductase: 117208489.
21. Dodecanoyl-[acyl-carrier protein] + Malonyl-[acyl-carrier protein] <=> 3-Oxotetradecanoyl-[acp]. Dodecanoyl-[acyl-carrier protein] + Malonyl-[acyl-carrier protein] <=> 3-Oxotetradecanoyl-[acp] + CO2 + Acyl-carrier protein (R04726, EC 2.3.1.179, 2.3.1.85). Catalysed by fatty acid synthase, animal type: FASN1, 117216471; 3-oxoacyl-[acyl-carrier-protein] synthase II: 117207321.
22. 3-Oxotetradecanoyl-[acp] <=> (3R)-3-Hydroxytetradecanoyl-[acyl-carrier protein]. (3R)-3-Hydroxytetradecanoyl-[acyl-carrier protein] + NADP+ <=> 3-Oxotetradecanoyl-[acp] + NADPH + H+ (R04566, EC 2.3.1.85). Catalysed by fatty acid synthase, animal type: FASN1, 117216471.
23. (3R)-3-Hydroxytetradecanoyl-[acyl-carrier protein] <=> trans-Tetradec-2-enoyl-[acp]. (3R)-3-Hydroxytetradecanoyl-[acyl-carrier protein] <=> trans-Tetradec-2-enoyl-[acp] + H2O (R04568, EC 2.3.1.85). Catalysed by fatty acid synthase, animal type: FASN1, 117216471.
24. trans-Tetradec-2-enoyl-[acp] <=> Tetradecanoyl-[acp]. Tetradecanoyl-[acp] + NADP+ <=> trans-Tetradec-2-enoyl-[acp] + NADPH + H+ (R04967, EC 2.3.1.85, 1.3.1.-). Catalysed by fatty acid synthase, animal type: FASN1, 117216471; mitochondrial enoyl-[acyl-carrier protein] reductase / trans-2-enoyl-CoA reductase: 117208489.
25. Tetradecanoyl-[acp] + Malonyl-[acyl-carrier protein] <=> 3-Oxohexadecanoyl-[acp]. Tetradecanoyl-[acp] + Malonyl-[acyl-carrier protein] <=> 3-Oxohexadecanoyl-[acp] + CO2 + Acyl-carrier protein (R04968, EC 2.3.1.179, 2.3.1.85). Catalysed by fatty acid synthase, animal type: FASN1, 117216471; 3-oxoacyl-[acyl-carrier-protein] synthase II: 117207321.
26. 3-Oxohexadecanoyl-[acp] <=> (3R)-3-Hydroxypalmitoyl-[acyl-carrier protein]. (3R)-3-Hydroxypalmitoyl-[acyl-carrier protein] + NADP+ <=> 3-Oxohexadecanoyl-[acp] + NADPH + H+ (R04543, EC 2.3.1.85). Catalysed by fatty acid synthase, animal type: FASN1, 117216471.
27. (3R)-3-Hydroxypalmitoyl-[acyl-carrier protein] <=> trans-Hexadec-2-enoyl-[acp]. (3R)-3-Hydroxypalmitoyl-[acyl-carrier protein] <=> trans-Hexadec-2-enoyl-[acp] + H2O (R04544, EC 2.3.1.85). Catalysed by fatty acid synthase, animal type: FASN1, 117216471.
28. trans-Hexadec-2-enoyl-[acp] <=> Hexadecanoyl-[acp]. Hexadecanoyl-[acp] + NADP+ <=> trans-Hexadec-2-enoyl-[acp] + NADPH + H+ (R04970, EC 2.3.1.85, 1.3.1.-). Catalysed by fatty acid synthase, animal type: FASN1, 117216471; mitochondrial enoyl-[acyl-carrier protein] reductase / trans-2-enoyl-CoA reductase: 117208489.

## beta-Oxidation (module M00087, complete in this genome)
1. Palmitoyl-CoA <=> trans-Hexadec-2-enoyl-CoA. Palmitoyl-CoA + FAD <=> trans-Hexadec-2-enoyl-CoA + FADH2 (R01279, EC 1.3.3.6, 1.3.8.7, 1.3.8.9). Catalysed by acyl-CoA oxidase: 117205742, 117205743, 117205744, 117212094; acyl-CoA dehydrogenase: Mcad (117204539); very long chain acyl-CoA dehydrogenase: Acadvl (117207816).
2. trans-Hexadec-2-enoyl-CoA <=> (S)-3-Hydroxyhexadecanoyl-CoA. (S)-3-Hydroxyhexadecanoyl-CoA <=> trans-Hexadec-2-enoyl-CoA + H2O (R04738, EC 4.2.1.17). Catalysed by enoyl-CoA hydratase: Echs1 (117216927); enoyl-CoA hydratase / long-chain 3-hydroxyacyl-CoA dehydrogenase: Mtpalpha (117206238).
3. (S)-3-Hydroxyhexadecanoyl-CoA <=> 3-Oxopalmitoyl-CoA. (S)-3-Hydroxyhexadecanoyl-CoA + NAD+ <=> 3-Oxopalmitoyl-CoA + NADH + H+ (R04737, EC 1.1.1.211). Catalysed by enoyl-CoA hydratase / long-chain 3-hydroxyacyl-CoA dehydrogenase: Mtpalpha.
4. 3-Oxopalmitoyl-CoA <=> Tetradecanoyl-CoA + Acetyl-CoA. Tetradecanoyl-CoA + Acetyl-CoA <=> CoA + 3-Oxopalmitoyl-CoA (R03991, EC 2.3.1.16). Catalysed by acetyl-CoA acyltransferase 2: yip2 (117209566); acetyl-CoA acyltransferase: Mtpbeta (117208946).
5. Tetradecanoyl-CoA <=> trans-Tetradec-2-enoyl-CoA. Tetradecanoyl-CoA + FAD <=> trans-Tetradec-2-enoyl-CoA + FADH2 (R03990, EC 1.3.3.6, 1.3.8.7, 1.3.8.9). Catalysed by acyl-CoA oxidase: 117205742, 117205743, 117205744, 117212094; acyl-CoA dehydrogenase: Mcad; very long chain acyl-CoA dehydrogenase: Acadvl.
6. trans-Tetradec-2-enoyl-CoA <=> (S)-3-Hydroxytetradecanoyl-CoA. (S)-3-Hydroxytetradecanoyl-CoA <=> trans-Tetradec-2-enoyl-CoA + H2O (R04740, EC 4.2.1.17). Catalysed by enoyl-CoA hydratase: Echs1; enoyl-CoA hydratase / long-chain 3-hydroxyacyl-CoA dehydrogenase: Mtpalpha.
7. (S)-3-Hydroxytetradecanoyl-CoA <=> 3-Oxotetradecanoyl-CoA. (S)-3-Hydroxytetradecanoyl-CoA + NAD+ <=> 3-Oxotetradecanoyl-CoA + NADH (R04739, EC 1.1.1.211). Catalysed by enoyl-CoA hydratase / long-chain 3-hydroxyacyl-CoA dehydrogenase: Mtpalpha.
8. 3-Oxotetradecanoyl-CoA <=> Lauroyl-CoA + Acetyl-CoA. Lauroyl-CoA + Acetyl-CoA <=> CoA + 3-Oxotetradecanoyl-CoA (R03858, EC 2.3.1.16). Catalysed by acetyl-CoA acyltransferase 2: yip2; acetyl-CoA acyltransferase: Mtpbeta.
9. Lauroyl-CoA <=> 2-trans-Dodecenoyl-CoA. Lauroyl-CoA + FAD <=> 2-trans-Dodecenoyl-CoA + FADH2 (R03857, EC 1.3.3.6, 1.3.8.7). Catalysed by acyl-CoA oxidase: 117205742, 117205743, 117205744, 117212094; acyl-CoA dehydrogenase: Mcad.
10. 2-trans-Dodecenoyl-CoA <=> (S)-3-Hydroxydodecanoyl-CoA. (S)-3-Hydroxydodecanoyl-CoA <=> 2-trans-Dodecenoyl-CoA + H2O (R04170, EC 4.2.1.17). Catalysed by enoyl-CoA hydratase: Echs1; enoyl-CoA hydratase / long-chain 3-hydroxyacyl-CoA dehydrogenase: Mtpalpha.
11. (S)-3-Hydroxydodecanoyl-CoA <=> 3-Oxododecanoyl-CoA. (S)-3-Hydroxydodecanoyl-CoA + NAD+ <=> 3-Oxododecanoyl-CoA + NADH + H+ (R04741, EC 1.1.1.211). Catalysed by enoyl-CoA hydratase / long-chain 3-hydroxyacyl-CoA dehydrogenase: Mtpalpha.
12. 3-Oxododecanoyl-CoA <=> Decanoyl-CoA + Acetyl-CoA. Decanoyl-CoA + Acetyl-CoA <=> CoA + 3-Oxododecanoyl-CoA (R04742, EC 2.3.1.16). Catalysed by acetyl-CoA acyltransferase 2: yip2; acetyl-CoA acyltransferase: Mtpbeta.
13. Decanoyl-CoA <=> trans-Dec-2-enoyl-CoA. Decanoyl-CoA + FAD <=> trans-Dec-2-enoyl-CoA + FADH2 (R04754, EC 1.3.3.6, 1.3.8.7). Catalysed by acyl-CoA oxidase: 117205742, 117205743, 117205744, 117212094; acyl-CoA dehydrogenase: Mcad.
14. trans-Dec-2-enoyl-CoA <=> (S)-Hydroxydecanoyl-CoA. (S)-Hydroxydecanoyl-CoA <=> trans-Dec-2-enoyl-CoA + H2O (R04744, EC 4.2.1.17). Catalysed by enoyl-CoA hydratase: Echs1; enoyl-CoA hydratase / long-chain 3-hydroxyacyl-CoA dehydrogenase: Mtpalpha.
15. (S)-Hydroxydecanoyl-CoA <=> 3-Oxodecanoyl-CoA. (S)-Hydroxydecanoyl-CoA + NAD+ <=> 3-Oxodecanoyl-CoA + NADH + H+ (R04743, EC 1.1.1.211). Catalysed by enoyl-CoA hydratase / long-chain 3-hydroxyacyl-CoA dehydrogenase: Mtpalpha.
16. 3-Oxodecanoyl-CoA <=> Octanoyl-CoA + Acetyl-CoA. Octanoyl-CoA + Acetyl-CoA <=> CoA + 3-Oxodecanoyl-CoA (R03778, EC 2.3.1.16). Catalysed by acetyl-CoA acyltransferase 2: yip2; acetyl-CoA acyltransferase: Mtpbeta.
17. Octanoyl-CoA <=> trans-Oct-2-enoyl-CoA. Octanoyl-CoA + FAD <=> trans-Oct-2-enoyl-CoA + FADH2 (R03777, EC 1.3.3.6, 1.3.8.7). Catalysed by acyl-CoA oxidase: 117205742, 117205743, 117205744, 117212094; acyl-CoA dehydrogenase: Mcad.
18. trans-Oct-2-enoyl-CoA <=> (S)-3-Hydroxyoctanoyl-CoA. (S)-3-Hydroxyoctanoyl-CoA <=> trans-Oct-2-enoyl-CoA + H2O (R04746, EC 4.2.1.17). Catalysed by enoyl-CoA hydratase: Echs1; enoyl-CoA hydratase / long-chain 3-hydroxyacyl-CoA dehydrogenase: Mtpalpha.
19. (S)-3-Hydroxyoctanoyl-CoA <=> 3-Oxooctanoyl-CoA. (S)-3-Hydroxyoctanoyl-CoA + NAD+ <=> 3-Oxooctanoyl-CoA + NADH + H+ (R04745, EC 1.1.1.211). Catalysed by enoyl-CoA hydratase / long-chain 3-hydroxyacyl-CoA dehydrogenase: Mtpalpha.
20. 3-Oxooctanoyl-CoA <=> Hexanoyl-CoA + Acetyl-CoA. Hexanoyl-CoA + Acetyl-CoA <=> CoA + 3-Oxooctanoyl-CoA (R04747, EC 2.3.1.16). Catalysed by acetyl-CoA acyltransferase 2: yip2; acetyl-CoA acyltransferase: Mtpbeta.
21. Hexanoyl-CoA <=> trans-Hex-2-enoyl-CoA. Hexanoyl-CoA + FAD <=> trans-Hex-2-enoyl-CoA + FADH2 (R04751, EC 1.3.3.6, 1.3.8.1, 1.3.8.5, 1.3.8.7). Catalysed by acyl-CoA oxidase: 117205742, 117205743, 117205744, 117212094; butyryl-CoA dehydrogenase: Arc42 (117212232); acyl-CoA dehydrogenase: Mcad; short-chain 2-methylacyl-CoA dehydrogenase: 117208917.
22. trans-Hex-2-enoyl-CoA <=> (S)-Hydroxyhexanoyl-CoA. (S)-Hydroxyhexanoyl-CoA <=> trans-Hex-2-enoyl-CoA + H2O (R04749, EC 4.2.1.17). Catalysed by enoyl-CoA hydratase: Echs1; enoyl-CoA hydratase / long-chain 3-hydroxyacyl-CoA dehydrogenase: Mtpalpha.
23. (S)-Hydroxyhexanoyl-CoA <=> 3-Oxohexanoyl-CoA. (S)-Hydroxyhexanoyl-CoA + NAD+ <=> 3-Oxohexanoyl-CoA + NADH + H+ (R04748, EC 1.1.1.211). Catalysed by enoyl-CoA hydratase / long-chain 3-hydroxyacyl-CoA dehydrogenase: Mtpalpha.
24. 3-Oxohexanoyl-CoA <=> Butanoyl-CoA + Acetyl-CoA. Acetyl-CoA + Butanoyl-CoA <=> CoA + 3-Oxohexanoyl-CoA (R01177, EC 2.3.1.16, 2.3.1.9). Catalysed by acetyl-CoA C-acetyltransferase: Acat2 (117206845), Acat1 (117211556); acetyl-CoA acyltransferase 2: yip2; acetyl-CoA acyltransferase: Mtpbeta.
25. Butanoyl-CoA <=> Crotonoyl-CoA. Butanoyl-CoA + FAD <=> FADH2 + Crotonoyl-CoA (R01175, EC 1.3.3.6, 1.3.8.1, 1.3.8.7). Catalysed by acyl-CoA oxidase: 117205742, 117205743, 117205744, 117212094; butyryl-CoA dehydrogenase: Arc42; acyl-CoA dehydrogenase: Mcad; short-chain 2-methylacyl-CoA dehydrogenase: 117208917.
26. Crotonoyl-CoA <=> (S)-3-Hydroxybutanoyl-CoA. (S)-3-Hydroxybutanoyl-CoA <=> Crotonoyl-CoA + H2O (R03026, EC 4.2.1.17). Catalysed by enoyl-CoA hydratase: Echs1; enoyl-CoA hydratase / long-chain 3-hydroxyacyl-CoA dehydrogenase: Mtpalpha.
27. (S)-3-Hydroxybutanoyl-CoA <=> Acetoacetyl-CoA. Reaction R01975. No gene is listed for this step.
28. Acetoacetyl-CoA <=> Acetyl-CoA. 2 Acetyl-CoA <=> CoA + Acetoacetyl-CoA (R00238, EC 2.3.1.16, 2.3.1.9). Catalysed by acetyl-CoA C-acetyltransferase: Acat2, Acat1; acetyl-CoA acyltransferase 2: yip2; acetyl-CoA acyltransferase: Mtpbeta.

## Fatty acid elongation in mitochondria (module M00085, complete in this genome)
1. Acyl-CoA + Acetyl-CoA => 3-Oxoacyl-CoA. Acyl-CoA + Acetyl-CoA <=> CoA + 3-Oxoacyl-CoA (R00391, EC 2.3.1.16). Catalysed by acetyl-CoA acyltransferase 2: yip2; acetyl-CoA acyltransferase: Mtpbeta.
2. 3-Oxoacyl-CoA => (3S)-3-Hydroxyacyl-CoA. (3S)-3-Hydroxyacyl-CoA + NAD+ <=> 3-Oxoacyl-CoA + NADH + H+ (R01778, EC 1.1.1.211). Catalysed by enoyl-CoA hydratase / long-chain 3-hydroxyacyl-CoA dehydrogenase: Mtpalpha.
3. (3S)-3-Hydroxyacyl-CoA => trans-2,3-Dehydroacyl-CoA. (3S)-3-Hydroxyacyl-CoA <=> trans-2,3-Dehydroacyl-CoA + H2O (R02685, EC 4.2.1.17). Catalysed by enoyl-CoA hydratase: Echs1; enoyl-CoA hydratase / long-chain 3-hydroxyacyl-CoA dehydrogenase: Mtpalpha.
4. trans-2,3-Dehydroacyl-CoA => Acyl-CoA. Acyl-CoA + NADP+ <=> trans-2,3-Dehydroacyl-CoA + NADPH + H+ (R07162, EC 1.3.1.38). Catalysed by mitochondrial enoyl-[acyl-carrier protein] reductase / trans-2-enoyl-CoA reductase: 117208489.
5. From the substrate of step 1: Butanoyl-CoA + Acetyl-CoA <=> 3-Oxohexanoyl-CoA. Reaction R01177 (Acat2, Acat1, yip2, Mtpbeta), as in step 24 of module M00087.
6. 3-Oxohexanoyl-CoA <=> (S)-Hydroxyhexanoyl-CoA. Reaction R04748 (Mtpalpha), as in step 23 of module M00087.
7. (S)-Hydroxyhexanoyl-CoA <=> trans-Hex-2-enoyl-CoA. Reaction R04749 (Echs1, Mtpalpha), as in step 22 of module M00087.
8. trans-Hex-2-enoyl-CoA <=> Hexanoyl-CoA. trans-Hex-2-enoyl-CoA + NADPH + H+ <=> Hexanoyl-CoA + NADP+ (R06985, EC 1.3.1.38). Catalysed by mitochondrial enoyl-[acyl-carrier protein] reductase / trans-2-enoyl-CoA reductase: 117208489.
9. Hexanoyl-CoA + Acetyl-CoA <=> 3-Oxooctanoyl-CoA. Reaction R04747 (yip2, Mtpbeta), as in step 20 of module M00087.
10. 3-Oxooctanoyl-CoA <=> (S)-3-Hydroxyoctanoyl-CoA. Reaction R04745 (Mtpalpha), as in step 19 of module M00087.
11. (S)-3-Hydroxyoctanoyl-CoA <=> trans-Oct-2-enoyl-CoA. Reaction R04746 (Echs1, Mtpalpha), as in step 18 of module M00087.
12. trans-Oct-2-enoyl-CoA <=> Octanoyl-CoA. Octanoyl-CoA + NADP+ <=> trans-Oct-2-enoyl-CoA + NADPH + H+ (R03776, EC 1.3.1.38). Catalysed by mitochondrial enoyl-[acyl-carrier protein] reductase / trans-2-enoyl-CoA reductase: 117208489.
13. Octanoyl-CoA + Acetyl-CoA <=> 3-Oxodecanoyl-CoA. Reaction R03778 (yip2, Mtpbeta), as in step 16 of module M00087.
14. 3-Oxodecanoyl-CoA <=> (S)-Hydroxydecanoyl-CoA. Reaction R04743 (Mtpalpha), as in step 15 of module M00087.
15. (S)-Hydroxydecanoyl-CoA <=> trans-Dec-2-enoyl-CoA. Reaction R04744 (Echs1, Mtpalpha), as in step 14 of module M00087.
16. trans-Dec-2-enoyl-CoA <=> Decanoyl-CoA. Decanoyl-CoA + NADP+ <=> trans-Dec-2-enoyl-CoA + NADPH + H+ (R04753, EC 1.3.1.38). Catalysed by mitochondrial enoyl-[acyl-carrier protein] reductase / trans-2-enoyl-CoA reductase: 117208489.
17. Decanoyl-CoA + Acetyl-CoA <=> 3-Oxododecanoyl-CoA. Reaction R04742 (yip2, Mtpbeta), as in step 12 of module M00087.
18. 3-Oxododecanoyl-CoA <=> (S)-3-Hydroxydodecanoyl-CoA. Reaction R04741 (Mtpalpha), as in step 11 of module M00087.
19. (S)-3-Hydroxydodecanoyl-CoA <=> 2-trans-Dodecenoyl-CoA. Reaction R04170 (Echs1, Mtpalpha), as in step 10 of module M00087.
20. 2-trans-Dodecenoyl-CoA <=> Lauroyl-CoA. Lauroyl-CoA + NADP+ <=> 2-trans-Dodecenoyl-CoA + NADPH + H+ (R03856, EC 1.3.1.38). Catalysed by mitochondrial enoyl-[acyl-carrier protein] reductase / trans-2-enoyl-CoA reductase: 117208489.
21. Lauroyl-CoA + Acetyl-CoA <=> 3-Oxotetradecanoyl-CoA. Reaction R03858 (yip2, Mtpbeta), as in step 8 of module M00087.
22. 3-Oxotetradecanoyl-CoA <=> (S)-3-Hydroxytetradecanoyl-CoA. Reaction R04739 (Mtpalpha), as in step 7 of module M00087.
23. (S)-3-Hydroxytetradecanoyl-CoA <=> trans-Tetradec-2-enoyl-CoA. Reaction R04740 (Echs1, Mtpalpha), as in step 6 of module M00087.
24. trans-Tetradec-2-enoyl-CoA <=> Tetradecanoyl-CoA. Tetradecanoyl-CoA + NADP+ <=> trans-Tetradec-2-enoyl-CoA + NADPH + H+ (R03989, EC 1.3.1.38). Catalysed by mitochondrial enoyl-[acyl-carrier protein] reductase / trans-2-enoyl-CoA reductase: 117208489.
25. Tetradecanoyl-CoA + Acetyl-CoA <=> 3-Oxopalmitoyl-CoA. Reaction R03991 (yip2, Mtpbeta), as in step 4 of module M00087.
26. 3-Oxopalmitoyl-CoA <=> (S)-3-Hydroxyhexadecanoyl-CoA. Reaction R04737 (Mtpalpha), as in step 3 of module M00087.
27. (S)-3-Hydroxyhexadecanoyl-CoA <=> trans-Hexadec-2-enoyl-CoA. Reaction R04738 (Echs1, Mtpalpha), as in step 2 of module M00087.
28. trans-Hexadec-2-enoyl-CoA <=> Palmitoyl-CoA. Palmitoyl-CoA + NADP+ <=> trans-Hexadec-2-enoyl-CoA + NADPH + H+ (R01278, EC 1.3.1.38). Catalysed by mitochondrial enoyl-[acyl-carrier protein] reductase / trans-2-enoyl-CoA reductase: 117208489.

## Citrate cycle (TCA cycle, Krebs cycle) (module M00009, complete in this genome)
1. Acetyl-CoA + Oxaloacetate <=> Citrate. Citrate + CoA <=> Acetyl-CoA + H2O + Oxaloacetate (R00351, EC 2.3.3.1). Catalysed by citrate synthase: 117205515, 117210091, 117210092.
2. Citrate <=> Isocitrate. Citrate <=> cis-Aconitate + H2O (R01325, EC 4.2.1.3). Catalysed by aconitate hydratase: 117205525, 117217285. Then: Isocitrate <=> cis-Aconitate + H2O (R01900, EC 4.2.1.3). Catalysed by aconitate hydratase: 117205525, 117217285. Alternatively: Citrate <=> Isocitrate (R01324, EC 4.2.1.3). Catalysed by aconitate hydratase: 117205525, 117217285.
3. Isocitrate <=> 2-Oxoglutarate. Isocitrate + NADP+ <=> Oxalosuccinate + NADPH + H+ (R01899, EC 1.1.1.42). Catalysed by isocitrate dehydrogenase: Idh (117214022). Then: Oxalosuccinate <=> 2-Oxoglutarate + CO2 (R00268, EC 1.1.1.42). Catalysed by isocitrate dehydrogenase: Idh. Alternatively: Isocitrate + NADP+ <=> 2-Oxoglutarate + CO2 + NADPH + H+ (R00267, EC 1.1.1.42). Catalysed by isocitrate dehydrogenase: Idh. Alternatively: Isocitrate + NAD+ <=> 2-Oxoglutarate + CO2 + NADH + H+ (R00709, EC 1.1.1.41). Catalysed by isocitrate dehydrogenase (NAD+): Idh3b (117210962), Idh3a (117214719).
4. 2-Oxoglutarate + Enzyme N6-(lipoyl)lysine => [Dihydrolipoyllysine-residue succinyltransferase] S-succinyldihydrolipoyllysine. 2-Oxoglutarate + Thiamin diphosphate <=> 3-Carboxy-1-hydroxypropyl-ThPP + CO2 (R00621, EC 1.2.4.2). Catalysed by 2-oxoglutarate dehydrogenase E1 component: Nc73EF (117209391), 117212054. Then: 3-Carboxy-1-hydroxypropyl-ThPP + Enzyme N6-(lipoyl)lysine <=> [Dihydrolipoyllysine-residue succinyltransferase] S-succinyldihydrolipoyllysine + Thiamin diphosphate (R03316, EC 1.2.4.2). Catalysed by 2-oxoglutarate dehydrogenase E1 component: Nc73EF, 117212054. Alternatively: 2-Oxoglutarate + Enzyme N6-(lipoyl)lysine <=> [Dihydrolipoyllysine-residue succinyltransferase] S-succinyldihydrolipoyllysine + CO2 (R01700, EC 1.2.4.2). Catalysed by 2-oxoglutarate dehydrogenase E1 component: Nc73EF, 117212054.
5. [Dihydrolipoyllysine-residue succinyltransferase] S-succinyldihydrolipoyllysine => Succinyl-CoA + Enzyme N6-(dihydrolipoyl)lysine. Succinyl-CoA + Enzyme N6-(dihydrolipoyl)lysine <=> CoA + [Dihydrolipoyllysine-residue succinyltransferase] S-succinyldihydrolipoyllysine (R02570, EC 2.3.1.61). Catalysed by 2-oxoglutarate dehydrogenase E2 component (dihydrolipoamide succinyltransferase): 117213076.
6. Enzyme N6-(dihydrolipoyl)lysine <=> Enzyme N6-(lipoyl)lysine. Enzyme N6-(dihydrolipoyl)lysine + NAD+ <=> Enzyme N6-(lipoyl)lysine + NADH + H+ (R07618, EC 1.8.1.4). Catalysed by dihydrolipoyl dehydrogenase: 117210034.
7. Succinyl-CoA <=> Succinate. GTP + Succinate + CoA <=> GDP + Orthophosphate + Succinyl-CoA (R00432, EC 6.2.1.4). Catalysed by succinyl-CoA synthetase alpha subunit: Scsalpha1 (117208683); succinyl-CoA synthetase beta subunit: 117205604, 117205605. Alternatively: ITP + Succinate + CoA <=> IDP + Orthophosphate + Succinyl-CoA (R00727, EC 6.2.1.4). Catalysed by succinyl-CoA synthetase alpha subunit: Scsalpha1; succinyl-CoA synthetase beta subunit: 117205604, 117205605.
8. Succinate <=> Fumarate. Quinone + Succinate <=> Hydroquinone + Fumarate (R02164, EC 1.3.5.1). Catalysed by succinate dehydrogenase (ubiquinone) flavoprotein subunit: SdhA (117210604), 117210605; succinate dehydrogenase (ubiquinone) iron-sulfur subunit: 117206185, SdhB (117209161); succinate dehydrogenase (ubiquinone) cytochrome b560 subunit: 117205925; succinate dehydrogenase (ubiquinone) membrane anchor subunit: SdhD (117206327).
9. Fumarate <=> (S)-Malate. (S)-Malate <=> Fumarate + H2O (R01082, EC 4.2.1.2). Catalysed by fumarate hydratase, class II: 117214324.
10. (S)-Malate <=> Oxaloacetate. (S)-Malate + NAD+ <=> Oxaloacetate + NADH + H+ (R00342, EC 1.1.1.37). Catalysed by malate dehydrogenase: Mdh1 (117204278), 117216838; malate dehydrogenase: 117215868, 117216424, Mdh2 (117216677).

## Pentose phosphate pathway (Pentose phosphate cycle) (module M00004, complete in this genome)
1. beta-D-Glucose 6-phosphate <=> D-Glucono-1,5-lactone 6-phosphate. beta-D-Glucose 6-phosphate + NADP+ <=> D-Glucono-1,5-lactone 6-phosphate + NADPH + H+ (R02736, EC 1.1.1.363, 1.1.1.49). Catalysed by glucose-6-phosphate 1-dehydrogenase: Zw (117206744). Alternatively: beta-D-Glucose 6-phosphate + NAD+ <=> D-Glucono-1,5-lactone 6-phosphate + NADH + H+ (R10907, EC 1.1.1.363). Catalysed by glucose-6-phosphate 1-dehydrogenase: Zw.
2. D-Glucono-1,5-lactone 6-phosphate <=> 6-Phospho-D-gluconate. D-Glucono-1,5-lactone 6-phosphate + H2O <=> 6-Phospho-D-gluconate (R02035, EC 3.1.1.31). Catalysed by 6-phosphogluconolactonase: Pgls (117208975).
3. 6-Phospho-D-gluconate <=> D-Ribulose 5-phosphate. 6-Phospho-D-gluconate + NADP+ <=> D-Ribulose 5-phosphate + CO2 + NADPH + H+ (R01528, EC 1.1.1.44). Catalysed by 6-phosphogluconate dehydrogenase: Pgd (117210090). Alternatively: 6-Phospho-D-gluconate + NAD+ <=> D-Ribulose 5-phosphate + CO2 + NADH + H+ (R10221, EC 1.1.1.343). Catalysed by 6-phosphogluconate dehydrogenase: Pgd.
4. D-Ribulose 5-phosphate <=> D-Xylulose 5-phosphate (R01529, EC 5.1.3.1). Catalysed by ribulose-phosphate 3-epimerase: Rpe (117210804).
5. From the product of step 3: D-Ribulose 5-phosphate <=> D-Ribose 5-phosphate. D-Ribose 5-phosphate <=> D-Ribulose 5-phosphate (R01056, EC 5.3.1.6). Catalysed by ribose 5-phosphate isomerase A: Rpi (117214762).
6. D-Ribose 5-phosphate + D-Xylulose 5-phosphate <=> Sedoheptulose 7-phosphate + D-Glyceraldehyde 3-phosphate. Sedoheptulose 7-phosphate + D-Glyceraldehyde 3-phosphate <=> D-Ribose 5-phosphate + D-Xylulose 5-phosphate (R01641, EC 2.2.1.1). Catalysed by transketolase: 117208324.
7. Sedoheptulose 7-phosphate + D-Glyceraldehyde 3-phosphate <=> D-Erythrose 4-phosphate + D-Fructose 6-phosphate (R08575, EC 2.2.1.2). Catalysed by transaldolase: Taldo (117213578).
8. D-Erythrose 4-phosphate + D-Xylulose 5-phosphate <=> D-Fructose 6-phosphate + D-Glyceraldehyde 3-phosphate. D-Fructose 6-phosphate + D-Glyceraldehyde 3-phosphate <=> D-Erythrose 4-phosphate + D-Xylulose 5-phosphate (R01067, EC 2.2.1.1). Catalysed by transketolase: 117208324.
9. D-Fructose 6-phosphate <=> alpha-D-Glucose 6-phosphate. alpha-D-Glucose 6-phosphate <=> D-Fructose 6-phosphate (R13199, EC 5.3.1.9). Catalysed by glucose-6-phosphate isomerase: Pgi (117213608).
10. alpha-D-Glucose 6-phosphate <=> beta-D-Glucose 6-phosphate (R02739, EC 5.1.3.15, 5.3.1.9). Catalysed by glucose-6-phosphate 1-epimerase: 117212948; glucose-6-phosphate isomerase: Pgi.

## Glycolysis (Embden-Meyerhof pathway), glucose => pyruvate (module M00001, complete in this genome)
1. alpha-D-Glucose <=> alpha-D-Glucose 6-phosphate. ATP + alpha-D-Glucose <=> ADP + alpha-D-Glucose 6-phosphate (R01786, EC 2.7.1.1). Catalysed by hexokinase: 117204277, Hex-A (117205788). Alternatively: alpha-D-Glucose + ADP <=> alpha-D-Glucose 6-phosphate + AMP (R09085, EC 2.7.1.147). Catalysed by ADP-dependent glucokinase: 117214104.
2. alpha-D-Glucose 6-phosphate <=> D-Fructose 6-phosphate. Reaction R13199 (Pgi), as in step 9 of module M00004.
3. D-Fructose 6-phosphate <=> D-Fructose 1,6-bisphosphate. ATP + D-Fructose 6-phosphate <=> ADP + D-Fructose 1,6-bisphosphate (R00756, EC 2.7.1.11). Catalysed by 6-phosphofructokinase 1: Pfk (117209342).
4. D-Fructose 1,6-bisphosphate <=> Glycerone phosphate + D-Glyceraldehyde 3-phosphate (R01068, EC 4.1.2.13). Catalysed by fructose-bisphosphate aldolase, class I: Ald1 (117205498), 117205501.
5. Glycerone phosphate <=> D-Glyceraldehyde 3-phosphate. D-Glyceraldehyde 3-phosphate <=> Glycerone phosphate (R01015, EC 5.3.1.1). Catalysed by triosephosphate isomerase (TIM): Tpi (117206379).
6. D-Glyceraldehyde 3-phosphate <=> 3-Phospho-D-glyceroyl phosphate. D-Glyceraldehyde 3-phosphate + Orthophosphate + NAD+ <=> 3-Phospho-D-glyceroyl phosphate + NADH + H+ (R01061, EC 1.2.1.12). Catalysed by glyceraldehyde 3-phosphate dehydrogenase (phosphorylating): 117205254, 117205306.
7. 3-Phospho-D-glyceroyl phosphate <=> 3-Phospho-D-glycerate. ATP + 3-Phospho-D-glycerate <=> ADP + 3-Phospho-D-glyceroyl phosphate (R01512, EC 2.7.2.3). Catalysed by phosphoglycerate kinase: Pgk (117212640).
8. 3-Phospho-D-glycerate <=> 2-Phospho-D-glycerate. 2-Phospho-D-glycerate <=> 3-Phospho-D-glycerate (R01518, EC 5.4.2.11). Catalysed by 2,3-bisphosphoglycerate-dependent phosphoglycerate mutase: Pglym78 (117205532).
9. 2-Phospho-D-glycerate <=> Phosphoenolpyruvate. 2-Phospho-D-glycerate <=> Phosphoenolpyruvate + H2O (R00658, EC 4.2.1.11). Catalysed by enolase 1/2/3: 117210309, Eno (117213525).
10. Phosphoenolpyruvate <=> Pyruvate. ATP + Pyruvate <=> ADP + Phosphoenolpyruvate (R00200, EC 2.7.1.40). Catalysed by pyruvate kinase: 117204060, 117204061.

## De novo purine biosynthesis, PRPP + glutamine => IMP (module M00048, complete in this genome)
1. 5-Phospho-alpha-D-ribose 1-diphosphate + L-Glutamine <=> 5-Phosphoribosylamine. 5-Phosphoribosylamine + Diphosphate + L-Glutamate <=> L-Glutamine + 5-Phospho-alpha-D-ribose 1-diphosphate + H2O (R01072, EC 2.4.2.14). Catalysed by amidophosphoribosyltransferase: 117208117.
2. 5-Phosphoribosylamine <=> 5'-Phosphoribosylglycinamide. ATP + 5-Phosphoribosylamine + Glycine <=> ADP + Orthophosphate + 5'-Phosphoribosylglycinamide (R04144, EC 6.3.4.13). Catalysed by phosphoribosylamine--glycine ligase / phosphoribosylglycinamide formyltransferase / phosphoribosylformylglycinamidine cyclo-ligase: Gart (117206181).
3. 5'-Phosphoribosylglycinamide <=> 5'-Phosphoribosyl-N-formylglycinamide. 10-Formyltetrahydrofolate + 5'-Phosphoribosylglycinamide <=> Tetrahydrofolate + 5'-Phosphoribosyl-N-formylglycinamide (R04325, EC 2.1.2.2). Catalysed by phosphoribosylamine--glycine ligase / phosphoribosylglycinamide formyltransferase / phosphoribosylformylglycinamidine cyclo-ligase: Gart.
4. 5'-Phosphoribosyl-N-formylglycinamide <=> 2-(Formamido)-N1-(5'-phosphoribosyl)acetamidine. ATP + 5'-Phosphoribosyl-N-formylglycinamide + L-Glutamine + H2O <=> ADP + Orthophosphate + 2-(Formamido)-N1-(5'-phosphoribosyl)acetamidine + L-Glutamate (R04463, EC 6.3.5.3). Catalysed by phosphoribosylformylglycinamidine synthase: Pfas (117207440).
